De Novo Triacylglycerol Biosynthesis TG(18:0/14:0/18:1(9Z)) (PW168916)

Organism: Rattus norvegicus
Category: Metabolic
Propagated by homology from PW016917

Reactions among these elements:
1. Dihydroxyacetone phosphate + NADH => Glycerol 3-phosphate + NAD; catalysed by Glycerol-3-phosphate dehydrogenase [NAD(+)], cytoplasmic
2. Stearoyl-CoA + Glycerol 3-phosphate => Coenzyme A + LysoPA(18:0/0:0); catalysed by Glycerol-3-phosphate acyltransferase (Gpat2), glycerol-3-phosphate acyltransferase
3. LysoPA(18:0/0:0) + Tetradecanoyl-CoA  => Coenzyme A + PA(18:0/14:0); catalysed by 1-Acyl-sn-glycerol-3-phosphate acyltransferase
4. PA(18:0/14:0) + Water => DG(18:0/14:0/0:0) + Phosphate; catalysed by Phosphatidate phosphatase
5. DG(18:0/14:0/0:0) + Oleoyl-CoA => TG(18:0/14:0/18:1(9Z))[iso6] + Coenzyme A; catalysed by Diacylglycerol O-acyltransferase

Proteins:
Glycerol-3-phosphate dehydrogenase [NAD(+)], cytoplasmic (Gpd1, Q5I0F4)

Metabolites:
Coenzyme A; DG(18:0/14:0/0:0); Dihydroxyacetone phosphate; Glycerol 3-phosphate; Hydrogen Ion; LysoPA(18:0/0:0); NAD; NADH; Oleoyl-CoA; PA(18:0/14:0); Phosphate; Stearoyl-CoA; Tetradecanoyl-CoA ; TG(18:0/14:0/18:1(9Z))[iso6]; Water

Summary:
A triglyceride (TG, triacylglycerol, TAG, or triacylglyceride) is an ester derived from glycerol and three fatty acids. Triglycerides are the main constituents of body fat in humans and other animals, as well as vegetable fat. They are also present in the blood to enable the bidirectional transference of adipose fat and blood glucose from the liver, and are a major component of human skin oils. (Wikipedia) De novo biosynthesis of triglycerides is also known as the phosphatidic acid pathway, and it is mainly associated with the liver and adipose tissue. All membrane-localized enzymes are coloured dark green in the image. First, dihydroxyacetone phosphate (or glycerone phosphate) from glycolysis is used by the cytosolic enzyme glycerol-3-phosphate dehydrogenase [NAD(+)] to synthesize sn-glycerol 3-phosphate. Second, the mitochondrial outer membrane enzyme glycerol-3-phosphate acyltransferase esterifies an acyl-group to the sn-1 position of sn-glycerol 3-phosphate to form 1-acyl-sn-glycerol 3-phosphate (lysophosphatidic acid or LPA). The next three steps are localized to the endoplasmic reticulum membrane. The enzyme 1-acyl-sn-glycerol-3-phosphate acyltransferase converts LPA into phosphatidic acid (1,2-diacyl-sn-glycerol 3-phosphate) by esterifying an acyl-group to the sn-2 position of the glycerol backbone. Next, magnesium-dependent phosphatidate phosphatase catalyzes the conversion of phosphatidic acid into diacylglycerol. Last, the enzyme diacylglycerol O-acyltransferase synthesizes triacylglycerol from diacylglycerol and a fatty acyl-CoA.